AGORA2 Salmonella enterica subsp enterica serovar Enteritidis str CVM N202: Pentose and glucuronate interconversions
Organism: Salmonella enterica subsp enterica serovar Enteritidis str CVM N202
16 reactions and 18 genes.

- D-ribulose 5-phosphate(2-) <=> D-Arabinose 5-phosphate in the cytosol. arabinose-5-phosphate isomerase (EC 5.3.1.13), encoded by SEEEN202_RS35290.
- D-Altronate => 2-Dehydro-3-deoxy-D-gluconate + Water in the cytosol. altronate hydrolase (EC 4.2.1.7), encoded by SEEEN202_RS45470.
- 2-Dehydro-3-deoxy-D-gluconate + ATP => 2-Dehydro-3-deoxy-D-gluconate 6-phosphate + ADP + proton in the cytosol. 2-dehydro-3-deoxygluconokinase (EC 2.7.1.178, 2.7.1.45), encoded by SEEEN202_RS29565.
- L-arabinose <=> L-Ribulose in the cytosol. L-arabinose isomerase (EC 5.3.1.4), encoded by SEEEN202_RS40060.
- D-glucuronate <=> D-Fructuronate in the cytosol. glucuronate isomerase (D-glucuronate) (EC 5.3.1.12), encoded by SEEEN202_RS36155.
- D-Mannonate + Nicotinamide adenine dinucleotide <=> D-Fructuronate + proton + Nicotinamide adenine dinucleotide - reduced in the cytosol. Mannonate oxidoreductase (EC 1.1.1.57), encoded by SEEEN202_RS36160 or SEEEN202_RS36420 or SEEEN202_RS25985.
- D-Galacturonate <=> D-Tagaturonate in the cytosol. glucuronate isomerase (D-galacturonate) (EC 5.3.1.12), encoded by SEEEN202_RS36155.
- 3-keto-L-gulonate-6-phosphate + proton => Carbon dioxide + L-Xylulose 5-phosphate in the cytosol. 3-keto-L-gulonate 6-phosphate decarboxylase (EC 4.1.1.85), encoded by SEEEN202_RS31835.
- L-Ribulose 5-phosphate <=> L-Xylulose 5-phosphate in the cytosol. L-ribulose-5-phosphate 3-epimerase (EC 5.1.3.22, 5.-.-.-), encoded by 925127.3.1052_38.peg or 925127.3.1695_37.peg or 925127.3.4022_38.peg.
- proton + (R)-lactaldehyde + Nicotinamide adenine dinucleotide phosphate - reduced <=> (R)-propane-1,2-diol + Nicotinamide adenine dinucleotide phosphate in the cytosol. Lacaldehyde reductase (R-propane-1,2-diol forming), NADPH (EC 1.1.1.21), encoded by SEEEN202_RS39015.
- D-Mannonate => 2-Dehydro-3-deoxy-D-gluconate + Water in the cytosol. D-mannonate hydrolyase (EC 4.2.1.8), encoded by SEEEN202_RS36165.
- L-Ribulose 5-phosphate <=> D-xylulose 5-phosphate(2-) in the cytosol. L-ribulose-phosphate 4-epimerase (EC 5.1.3.4), encoded by SEEEN202_RS40055.
- ATP + L-xylulose <=> ADP + proton + L-Xylulose 1-phosphate in the cytosol. Rhamnulokinase (EC 2.7.1.5), encoded by SEEEN202_RS42545.
- aldehydo-D-xylose <=> D-xylulose in the cytosol. xylose isomerase (EC 5.3.1.5), encoded by SEEEN202_RS29830.
- 3-dehydro-L-gulonate + Nicotinamide adenine dinucleotide phosphate <=> (4R,5S)-4,5,6-trihydroxy-2,3-dioxohexanoate + proton + Nicotinamide adenine dinucleotide phosphate - reduced in the cytosol. 3-Dehydro-L-gulonate:NAD+ 2-oxidoreductase (EC 1.1.1.130), encoded by SEEEN202_RS29865.
- (4R,5S)-4,5,6-trihydroxy-2,3-dioxohexanoate + proton + Nicotinamide adenine dinucleotide - reduced => 3-dehydro-L-gulonate + Nicotinamide adenine dinucleotide in the cytosol. 2,3 dioxo-L-gulonate reductase (EC 1.1.1.-), encoded by SEEEN202_RS29865.

Genes: SEEEN202_RS29865, SEEEN202_RS35290, SEEEN202_RS45470, SEEEN202_RS40060, SEEEN202_RS29565, SEEEN202_RS36155, SEEEN202_RS31835, SEEEN202_RS39015, SEEEN202_RS36160, SEEEN202_RS36420, SEEEN202_RS25985, SEEEN202_RS36165, 925127.3.1052_38.peg, 925127.3.1695_37.peg, 925127.3.4022_38.peg, SEEEN202_RS40055, SEEEN202_RS42545, SEEEN202_RS29830